type IV lipoteichoic acid biosynthesis (S. pneumoniae) in an organism or community that the file does not name
Subsystem of ER (cumbof/muODE), a genome-scale metabolic model of an organism or community that the file does not name. It holds 3 reactions and 1 gene.

1. ATP:choline phosphotransferase, EC 2.7.1.32
   ATP + Choline → H+ + ADP + Phosphocholine  (cytosol)
   Genes: CP001107_1_2309

2. CTP:choline-phosphate cytidylyltransferase, EC 2.7.7.15
   CTP + Phosphocholine ⇌ PPi + CDPcholine  (cytosol)
   Genes: CP001107_1_2309

3. CTP:choline-phosphate cytidylyltransferase, EC 2.7.7.15
   CTP + 2-Trimethylaminoethylphosphonate ⇌ PPi + CMP-2-trimethylaminoethylphosphonate  (cytosol)
   Genes: CP001107_1_2309